Butanoate metabolism in Escherichia coli p0305293 1
Subsystem of AGORA2 Escherichia coli p0305293 1, a genome-scale metabolic model of Escherichia coli p0305293 1, version 2.01. It holds 9 reactions and 8 genes.

1. (S)-3-Hydroxybutanoyl-coa[c] 3-epimerase, EC 5.1.2.3
   (S)-3-hydroxybutanoyl-CoA(4-) <-> (R)-3-hydroxybutanoyl-CoA(4-)  (cytosol)
   Genes: ECP03052931_RS23495 or ECP03052931_RS14230
   MetaNetX MNXR6494

2. Acetyl-CoA:acetoacetyl-CoA transferase, reversible, EC 2.8.3.8
   Acetoacetyl-CoA + Acetate <-> Acetoacetate + Acetyl-CoA  (cytosol)
   Genes: ECP03052931_RS10630 and ECP03052931_RS10630
   MetaNetX MNXR340

3. (R)-3-Hydroxybutanoate:NAD+ oxidoreductase, EC 1.1.1.30
   (R)-3-hydroxybutyrate + NAD+ <-> Acetoacetate + H+ + NADH  (cytosol)
   Genes: ECP03052931_RS16135
   MetaNetX MNXR943

4. Acetyl-CoA:butyrate-CoA transferase, reversible, EC 2.8.3.8
   Acetate + Butanoyl-CoA <-> Acetyl-CoA + Butyrate  (cytosol)
   Genes: ECP03052931_RS10630 and ECP03052931_RS10630
   MetaNetX MNXR980

5. glutaryl-CoA dehydrogenase, EC 1.3.8.6
   FAD + glutaryl-CoA(5-) + H+ -> crotonoyl-CoA(4-) + CO2 + FADH2  (cytosol)
   MetaNetX MNXR83034

6. acyl-CoA dehydrogenase (butanoyl-CoA), EC 1.3.8.1
   crotonoyl-CoA(4-) + H+ + NADH <-> Butanoyl-CoA + NAD+  (cytosol)
   Genes: ECP03052931_RS02100
   MetaNetX MNXR410

7. malate decarboxylating oxidoreductase (decarboxylating), EC 1.1.1.83
   D-Malate + NAD+ -> CO2 + NADH + Pyruvate  (cytosol)
   Genes: ECP03052931_RS11205 and ECP03052931_RS11205
   MetaNetX MNXR3382

8. succinate-semialdehyde dehydrogenase (NAD), reversible, EC 1.2.1.16, 1.2.1.24
   H2O + NAD+ + Succinic semialdehyde <-> 2 H+ + NADH + Succinate  (cytosol)
   Genes: ECP03052931_RS09470
   MetaNetX MNXR4909

9. succinate-semialdehyde dehydrogenase (NADP), reversible, EC 1.2.1.16
   H2O + NADP+ + Succinic semialdehyde <-> 2 H+ + NADPH + Succinate  (cytosol)
   Genes: ECP03052931_RS15660
   MetaNetX MNXR4910

Genes: ECP03052931_RS23495, ECP03052931_RS14230, ECP03052931_RS10630, ECP03052931_RS02100, ECP03052931_RS16135, ECP03052931_RS11205, ECP03052931_RS09470, ECP03052931_RS15660